Sphingolipid metabolism - Klebsiella variicola At-22
KEGG pathway kva00600
Organism: Klebsiella variicola At-22 (Prokaryotes > Bacteria > Enterobacteria > Klebsiella)
The steps and any description are KEGG's general ones. This genome's genes are matched to them by orthology.
Class: Metabolism > Lipid metabolism

Reactions
Digalactosylceramide => Galactosylceramide. Digalactosylceramide + H2O <=> Galactosylceramide + D-Galactose (R04019, EC 3.2.1.22). Catalysed by alpha-galactosidase: Kvar_4741; alpha-galactosidase: Kvar_5018.
Lactosylceramide => Glucosylceramide. Lactosylceramide + H2O <=> Glucosylceramide + D-Galactose (R03355, EC 3.2.1.23). Catalysed by beta-galactosidase: Kvar_2732.
alpha-D-Galactosyl-(1->4)-beta-D-galactosyl-(1->4)-beta-D-glucosyl-(1<->1)-ceramide => Lactosylceramide. alpha-D-Galactosyl-(1->4)-beta-D-galactosyl-(1->4)-beta-D-glucosyl-(1<->1)-ceramide + H2O <=> D-Galactose + Lactosylceramide (R03618, EC 3.2.1.22). Catalysed by alpha-galactosidase: Kvar_4741; alpha-galactosidase: Kvar_5018.
